One subsystem of 463025.4 (emmamglass/ProbioticsAndWomensHealth), a genome-scale metabolic model of Bordetella bronchialis: 22 reactions and 61 genes.
The model file names no subsystems; reactions are grouped by the subsystem or pathway that their identifiers have in BiGG, VMH, KEGG or MetaCyc, so a group may be only a fragment of its pathway.
Identifiers like bbro:BAU06_24990 are KEGG genes, often of other species, which seem to stand in for this genome's matching genes.

reaction | equation | compartment | EC | gene rule | PMID
(3S)-3-Carboxy-3-Hydroxypropanoyl-Coa Glyoxylate-Lyase (Acetyl-Coa-Forming) | Malyl-CoA ⇌ Acetyl-CoA + Glyoxalate | cytosol | 4.1.3.24 | bbro:BAU06_24990 | -
Glyoxylate Reductase (Nadp+) | NADP + Glycolate ⇌ Glyoxalate + NADPH + H+ | cytosol | 1.1.1.26, 1.1.1.79 | bbro:BAU06_13855 or bbro:BAU06_18970 or ros:CTJ15_10435 or bbro:BAU06_20570 or actn:L083_2737 | -
L-Erythro-3-Methylmalyl-Coa Glyoxylate-Lyase (Propanoyl-Coa-Forming) | Glyoxalate + Propionyl-CoA ⇌ L-erythro-3-Methylmalyl-CoA | cytosol | 4.1.3.24 | bbro:BAU06_24990 | -
2-Keto-4-Hydroxyglutaric Aldolase | 4-Hydroxy-2-oxoglutarate ⇌ Pyruvate + Glyoxalate | cytosol | 4.1.3.16, 4.1.3.42 | tmr:Tmar_1165 or thep:DYI95_005800 or bbro:BAU06_05345 | -
(3R)-3-Hydroxybutanoyl-CoA hydro-lyase | (R)-3-Hydroxybutanoyl-CoA ⇌ H2O + Crotonyl-CoA | cytosol | 4.2.1.55 | bbro:BAU06_01355 or pstg:E8M01_21455 or bbro:BAU06_01360 | -
Hydroxypyruvate Aldose-Ketose-Isomerase | Hydroxypyruvate ⇌ Tartronate semialdehyde | cytosol | 5.3.1.22 | mpt:Mpe_A3533 or hdn:Hden_2671 | -
(R)-Glycerate:NADP+ oxidoreductase | NADP + Glycerate ⇌ NADPH + H+ + Tartronate semialdehyde | cytosol | 1.1.1.60 | abs:AZOBR_110006 or bpt:Bpet1646 | -
2-Hydroxy-3-Oxopropionate Reductase | NAD + Glycerate ⇌ NADH + H+ + Tartronate semialdehyde | cytosol | 1.1.1.60 | abs:AZOBR_110006 or bpt:Bpet1646 | -
(R,R)-Tartrate Hydro-Lyase (Oxaloacetate-Forming) | Tartrate → H2O + Oxaloacetate | cytosol | 4.2.1.32 | bbro:BAU06_07370 | -
CAT | 2 H2O2 → 2 H2O + O2 | cytosol | 1.11.1.21, 1.11.1.6 | bbro:BAU06_04245 or rsa:RSal33209_0845 or vap:Vapar_5439 | -
(R)-3-Hydroxybutanoyl-CoA:NADP+ oxidoreductase | (R)-3-Hydroxybutanoyl-CoA + NADP ⇌ NADPH + H+ + Acetoacetyl-CoA | cytosol | 1.1.1.36 | bbro:BAU06_13560 or bbro:BAU06_18220 | -
D-Ribulose 1,5-bisphosphate carboxy-lyase (dimerizing) | D-Ribulose 1,5-bisphosphate + O2 → 2 H+ + 3-Phosphoglycerate + 2-Phosphoglycolate | cytosol | 4.1.1.-, 4.1.1.39 | bbro:BAU06_24370 | -
Phosphoglycolate Phosphatase, Glyoxysomal | 2-Phosphoglycolate + H2O → Phosphate + Glycolate | cytosol | 3.1.3.18 | bbro:BAU06_23895 or bbro:BAU06_07825 or bme:BMEII0327 or boj:CBF45_15495 | -
(S)-2-Hydroxy-Acid Oxidase | O2 + Glycolate → H2O2 + Glyoxalate | cytosol | 1.1.3.15 | bbro:BAU06_16705 or bbro:BAU06_16695 or bbro:BAU06_16700 or salq:SYNTR_0823 | -
tartrate dehydrogenase | NAD + Tartrate ⇌ Oxaloglycolate + NADH + H+ | cytosol | 1.1.1.93 | bbro:BAU06_15790 or bbro:BAU06_14000 or bbro:BAU06_16790 | -
meso-Tartaric acid:NAD+ oxidoreductase | meso-Tartrate + NAD ⇌ NADH + H+ + Oxaloglycolate | cytosol | 1.1.1.93 | bbro:BAU06_15790 or bbro:BAU06_14000 or bbro:BAU06_16790 | -
Formyltetrahydrofolate Hydrolase | H2O + 10-Formyltetrahydrofolate ⇌ Formate + H+ + Tetrahydrofolate | cytosol | 3.5.1.10 | bbro:BAU06_05275 | -
Nad+ Oxidoreductase | NAD + Formate → NADH + CO2 | cytosol | 1.17.1.9, 1.2.1.2 | atu:Atu1548 or mesm:EJ066_30045 or bbro:BAU06_18510 or sul:SYO3AOP1_0029 or bbro:BAU06_18505 or bbro:BAU06_18495 or bbro:BAU06_21825 or bbro:BAU06_21815 or ote:Oter_1739 or bxe:Bxe_C0084 or bbro:BAU06_18500 or bbro:BAU06_21820 or bbro:BAU06_21835 | -
N,N-Dimethylformamide amidohydrolase | DMF + H2O ⇌ (CH3)2NH + Formate | cytosol | 3.5.1.56 | bbro:BAU06_19880 | -
Aminomethyltransferase | NAD + Glycine + Tetrahydrofolate ⇌ NADH + CO2 + NH3 + 5-10-Methylenetetrahydrofolate | cytosol | 1.4.4.2, 1.8.1.4, 2.1.2.10 | age:AA314_08926 or bbro:BAU06_11150 or bbro:BAU06_02510 or bbro:BAU06_11205 or nik:F5I99_18955 or nbr:O3I_019205 or bbro:BAU06_02515 or bbro:BAU06_02505 or bbro:BAU06_18280 or gbe:GbCGDNIH1_1824 | -
Oxalate Decarboxylase | Oxalate + H+ → CO2 + Formate | cytosol | 4.1.1.2 | rpt:Rpal_1526 | -
(2S)-ethylmalonyl-CoA epimerase | Ethylmalonyl-CoA ⇌ (2R)-ethylmalonyl-CoA | cytosol | 5.1.99.1 | ccup:BKK81_19465 | -

Subsystem: Glyoxylate and dicarboxylate metabolism